Nucleotide interconversion in Blautia nov ERR2230152
Subsystem of AGORA2 Blautia nov ERR2230152, a genome-scale metabolic model of Blautia nov ERR2230152, version 2.01. It holds 46 reactions and 36 genes.

- 2,3-cyclic UMP(1-) + Water → 3-UMP(2-) + proton in the cytosol. 2,3-Cyclic UMP 3-nucleotidohydrolase (EC 3.1.4.16), encoded by ERR2230152.contigs.RAST.CDS.2607.
- 2,3-Cyclic CMP + Water → 3-cmp + proton in the cytosol. 2,3-Cyclic CMP 3-nucleotidohydrolase (EC 3.1.4.16), encoded by ERR2230152.contigs.RAST.CDS.2607.
- 2,3-Cyclic AMP + Water → 3-AMP(2-) + proton in the cytosol. 2,3-Cyclic AMP 3-nucleotidohydrolase (EC 3.1.4.16), encoded by ERR2230152.contigs.RAST.CDS.2607.
- 2,3-Cyclic GMP + Water → 3-GMP + proton in the cytosol. 2,3-Cyclic GMP 3-nucleotidohydrolase (EC 3.1.4.16), encoded by ERR2230152.contigs.RAST.CDS.2607.
- AMP + ATP ⇌ 2 ADP in the cytosol. Adenylate Kinase (EC 2.7.4.3), encoded by ERR2230152.contigs.RAST.CDS.1378.
- ADPribose + Water → AMP + 2 proton + alpha-D-Ribose 5-phosphate in the cytosol. ADPribose Diphosphatase (EC 3.6.1.13), encoded by ERR2230152.contigs.RAST.CDS.2100.
- L-aspartate + GTP + IMP → N6-(1,2-Dicarboxyethyl)-AMP + GDP + 2 proton + hydrogenphosphate in the cytosol. Adenylosuccinate Synthase (EC 6.3.4.4), encoded by ERR2230152.contigs.RAST.CDS.14 or ERR2230152.contigs.RAST.CDS.1523 or ERR2230152.contigs.RAST.CDS.2937 or ERR2230152.contigs.RAST.CDS.2168 or ERR2230152.contigs.RAST.CDS.13.
- Water + adenosine 3,5-bismonophosphate(4-) → AMP + hydrogenphosphate in the cytosol. 3, 5-Bisphosphate Nucleotidase (EC 3.1.3.7, 3.1.3.97), no gene assigned.
- ATP + Cytidine → ADP + CMP + proton in the cytosol. ATPcytidine 5-Phosphotransferase (EC 2.7.1.213, 2.7.1.48), encoded by ERR2230152.contigs.RAST.CDS.1562 or ERR2230152.contigs.RAST.CDS.1626.
- Cytidine + GTP → CMP + GDP + proton in the cytosol. cytidine kinase (GTP) (EC 2.7.1.213, 2.7.1.48), encoded by ERR2230152.contigs.RAST.CDS.1562 or ERR2230152.contigs.RAST.CDS.1626.
- Cytidine + ITP(3-) → CMP + proton + IDP(3-) in the cytosol. ITPcytidine 5-phosphotransferase (EC 2.7.4.14), encoded by ERR2230152.contigs.RAST.CDS.2829 or ERR2230152.contigs.RAST.CDS.2820 or ERR2230152.contigs.RAST.CDS.149 or ERR2230152.contigs.RAST.CDS.1126 or ERR2230152.contigs.RAST.CDS.2702 or ERR2230152.contigs.RAST.CDS.2593.
- ATP + CMP ⇌ ADP + CDP in the cytosol. Cytidylate Kinase (CMP) (EC 2.7.4.14, 2.7.4.25), encoded by ERR2230152.contigs.RAST.CDS.2593 or ERR2230152.contigs.RAST.CDS.2702 or ERR2230152.contigs.RAST.CDS.2829 or ERR2230152.contigs.RAST.CDS.149 or ERR2230152.contigs.RAST.CDS.1126 or ERR2230152.contigs.RAST.CDS.2820.
- ATP + dCMP ⇌ ADP + dCDP in the cytosol. Cytidylate Kinase (dCMP) (EC 2.7.4.13, 2.7.4.14, 2.7.4.25), encoded by ERR2230152.contigs.RAST.CDS.2593 or ERR2230152.contigs.RAST.CDS.2702 or ERR2230152.contigs.RAST.CDS.2829 or ERR2230152.contigs.RAST.CDS.1126 or ERR2230152.contigs.RAST.CDS.149 or ERR2230152.contigs.RAST.CDS.2820.
- ATP + dGMP ⇌ ADP + dGDP in the cytosol. Deoxyguanylate Kinase (dGMP:ATP) (EC 2.7.4.12, 2.7.4.13, 2.7.4.8), encoded by ERR2230152.contigs.RAST.CDS.876 or ERR2230152.contigs.RAST.CDS.2555.
- ATP + Deoxyuridine → ADP + dUMP + proton in the cytosol. Deoxyuridine Kinase (ATP:Deoxyuridine) (EC 2.7.1.145, 2.7.1.21), encoded by ERR2230152.contigs.RAST.CDS.3777.
- dUMP + 5,10-Methylenetetrahydrofolate → 7,8-Dihydrofolate + dTMP in the cytosol. Thymidylate Synthase (EC 2.1.1.45), encoded by ERR2230152.contigs.RAST.CDS.466.
- ATP + dTMP → ADP + dTDP in the cytosol. DTMP Kinase (EC 2.7.4.12, 2.7.4.13, 2.7.4.9), no gene assigned.
- ATP + dTDP ⇌ ADP + dTTP in the cytosol. Nucleoside-Diphosphate Kinase (ATP:dTDP) (EC 2.7.4.6), no gene assigned.
- Deoxyuridine + hydrogenphosphate ⇌ 2-Deoxy-D-ribose 1-phosphate + uracil in the cytosol. Deoxyuridine Phosphorylase (EC 2.4.2.1, 2.4.2.2, 2.4.2.3, 2.4.2.4), encoded by ERR2230152.contigs.RAST.CDS.1564.
- Water + IMP + Nicotinamide adenine dinucleotide → proton + Nicotinamide adenine dinucleotide - reduced + Xanthosine 5-phosphate in the cytosol. IMP Dehydrogenase (EC 1.1.1.205), encoded by ERR2230152.contigs.RAST.CDS.2747 or ERR2230152.contigs.RAST.CDS.5.
- ATP + L-glutamine + Water + Xanthosine 5-phosphate → AMP + L-glutamate + GMP + 2 proton + Diphosphate in the cytosol. GMP Synthase (EC 6.3.5.2), encoded by ERR2230152.contigs.RAST.CDS.1841 or ERR2230152.contigs.RAST.CDS.3927.
- ATP + GMP ⇌ ADP + GDP in the cytosol. Guanylate Kinase (GMP:ATP) (EC 2.7.4.8), encoded by ERR2230152.contigs.RAST.CDS.2555 or ERR2230152.contigs.RAST.CDS.876.
- dATP + GMP ⇌ dADP + GDP in the cytosol. guanylate kinase (GMPdATP) (EC 2.7.4.8), encoded by ERR2230152.contigs.RAST.CDS.876 or ERR2230152.contigs.RAST.CDS.2555.
- ATP + dAMP(2-) ⇌ ADP + dADP in the cytosol. ATP:AMP Phosphotransferase Ec:2.7.4.11, encoded by ERR2230152.contigs.RAST.CDS.1378.
- GMP + Water → Guanosine + hydrogenphosphate in the cytosol. 5-Nucleotidase (GMP) (EC 3.1.3.5), encoded by ERR2230152.contigs.RAST.CDS.542.
- Water + Xanthosine 5-phosphate → hydrogenphosphate + xanthosine in the cytosol. 5-Nucleotidase (XMP) (EC 3.1.3.5), encoded by ERR2230152.contigs.RAST.CDS.542.
- hydrogenphosphate + xanthosine ⇌ alpha-D-Ribose 1-phosphate + Xanthine in the cytosol. Purine-Nucleoside Phosphorylase (Xanthosine) (EC 2.4.2.-, 2.4.2.1), encoded by ERR2230152.contigs.RAST.CDS.1564.
- Adenosine + hydrogenphosphate ⇌ Adenine + alpha-D-Ribose 1-phosphate in the cytosol. Purine-Nucleoside Phosphorylase (Adenosine) (EC 2.4.2.1), encoded by ERR2230152.contigs.RAST.CDS.1564.
- Adenine + Water + proton → Hypoxanthine + Ammonium in the cytosol. adenine deaminase (EC 3.5.4.2), encoded by ERR2230152.contigs.RAST.CDS.3265.
- Water + Hypoxanthine + Nicotinamide adenine dinucleotide → proton + Nicotinamide adenine dinucleotide - reduced + Xanthine in the cytosol. hypoxanthine dehydrogenase (EC 1.17.1.4), encoded by (ERR2230152.contigs.RAST.CDS.2641 or ERR2230152.contigs.RAST.CDS.2645) or (ERR2230152.contigs.RAST.CDS.148 or ERR2230152.contigs.RAST.CDS.2646) or ERR2230152.contigs.RAST.CDS.2647.
- ATP + GDP ⇌ ADP + GTP in the cytosol. Nucleoside-Diphosphate Kinase (ATP:GDP) (EC 2.7.4.6), no gene assigned.
- ATP + UDP ⇌ ADP + UTP in the cytosol. Nucleoside-Diphosphate Kinase (ATP:UDP) (EC 2.7.4.6), no gene assigned.
- ATP + Ammonium + UTP → ADP + CTP + 2 proton + hydrogenphosphate in the cytosol. CTP Synthase (NH3) (EC 6.3.4.2), encoded by ERR2230152.contigs.RAST.CDS.1464.
- CTP + Reduced thioredoxin → dCTP + Water + Oxidized thioredoxin in the cytosol. ribonucleoside-triphosphate reductase (CTP) (EC 1.17.4.2), encoded by ERR2230152.contigs.RAST.CDS.1293.
- Cytidine + UTP → CMP + proton + UDP in the cytosol. UTPcytidine 5-phosphotransferase (EC 2.7.1.48), encoded by ERR2230152.contigs.RAST.CDS.1562 or ERR2230152.contigs.RAST.CDS.1626.
- Reduced thioredoxin + UTP → dUTP + Water + Oxidized thioredoxin in the cytosol. ribonucleoside-triphosphate reductase (UTP) (EC 1.17.4.2), encoded by ERR2230152.contigs.RAST.CDS.1293.
- dAMP(2-) + Water → 2-deoxyadenosine + hydrogenphosphate in the cytosol. 5-Nucleotidase (dAMP) (EC 3.1.3.5, 3.1.3.89), encoded by ERR2230152.contigs.RAST.CDS.542.
- 2-deoxyadenosine + Water + proton → Deoxyinosine + Ammonium in the cytosol. Deoxyadenosine Deaminase (EC 3.5.4.4), encoded by ERR2230152.contigs.RAST.CDS.1567.
- AMP + Water → Adenosine + hydrogenphosphate in the cytosol. 5-Nucleotidase (AMP) (EC 3.1.3.5), encoded by ERR2230152.contigs.RAST.CDS.542.
- dGMP + Water → Deoxyguanosine + hydrogenphosphate in the cytosol. 5-Nucleotidase (dGMP) (EC 3.1.3.5, 3.1.3.89), encoded by ERR2230152.contigs.RAST.CDS.542.
- ATP + Reduced thioredoxin → dATP + Water + Oxidized thioredoxin in the cytosol. ribonucleoside-triphosphate reductase (ATP) (EC 1.17.4.2), encoded by ERR2230152.contigs.RAST.CDS.1293.
- GTP + Reduced thioredoxin → dGTP + Water + Oxidized thioredoxin in the cytosol. ribonucleoside-triphosphate reductase (GTP) (EC 1.17.4.2), encoded by ERR2230152.contigs.RAST.CDS.1293.
- dGTP + Water → Deoxyguanosine + triphosphate(5-) in the cytosol. Nucleoside triphosphate tripolyhydrolase (EC 3.1.5.1), encoded by ERR2230152.contigs.RAST.CDS.1631.
- AMP + triphosphate(5-) ⇌ ADP + Diphosphate in the cytosol. adenylate kinase (Inorganic triphosphate) (EC 2.7.4.3), encoded by ERR2230152.contigs.RAST.CDS.1378.
- ATP + Thymidine → ADP + dTMP + proton in the cytosol. Thymidine Kinase (ATP:Thymidine) (EC 2.7.1.145, 2.7.1.21), encoded by ERR2230152.contigs.RAST.CDS.3777.
- ATP + UMP ⇌ ADP + UDP in the cytosol. UMP Kinase (EC 2.7.4.14, 2.7.4.22, 2.7.4.4), no gene assigned.